Arginine and proline metabolism in Escherichia coli P0299438 8
Subsystem of AGORA2 Escherichia coli P0299438 8, a genome-scale metabolic model of Escherichia coli P0299438 8, version 2.01. It holds 35 reactions and 29 genes.

1. 5-deoxyadenosine nuclosidase
   5-Deoxyadenosine + H2O -> 5-deoxyribose + Adenine  (cytosol)

2. Trans-aconitate methyltransferase, EC 2.1.1.144
   trans-Aconitate + S-Adenosyl-L-methionine -> E-3-carboxy-2-pentenedioate 6-methyl ester + S-Adenosyl-L-homocysteine  (cytosol)
   Genes: ECP02994388_RS09470

3. acetylornithine transaminase, EC 2.6.1.11
   N(2)-acetyl-L-ornithine + 2-Oxoglutarate <-> 2-acetamido-5-oxopentanoate + L-glutamate  (cytosol)
   Genes: 1116043.3.4659_7.peg

4. glutamate 5-kinase, EC 2.7.2.11
   ATP + L-glutamate -> ADP + L-Glutamate 5-phosphate  (cytosol)
   Genes: 1116043.3.477.peg

5. Glutamate-5-semialdehyde dehydrogenase, reversible, EC 1.2.1.41
   L-Glutamate 5-phosphate + H+ + NADPH <-> L-Glutamate 5-semialdehyde + NADP+ + phosphate  (cytosol)
   Genes: 1116043.3.478.peg

6. ornithine transacetylase, EC 2.3.1.35
   N(2)-acetyl-L-ornithine + L-glutamate <-> N-acetyl-L-glutamate(2-) + Ornithine  (cytosol)
   Genes: 1116043.3.4658_17.peg

7. acetylglutamate kinase, EC 2.7.2.8
   N-acetyl-L-glutamate(2-) + ATP -> N-acetyl-L-gamma-glutamyl phosphate(3-) + ADP  (cytosol)
   Genes: ECP02994388_RS23840

8. Adenosylmethionine Decarboxylase, EC 4.1.1.50
   S-Adenosyl-L-methionine + H+ -> S-Adenosylmethioninamine + CO2  (cytosol)
   Genes: ECP02994388_RS01785

9. allophanate hydrolase, EC 3.5.1.54
   Allophanate + H2O + 3 H+ -> 2 CO2 + 2 Ammonium  (cytosol)
   Genes: ECP02994388_RS04810 and ECP02994388_RS04805

10. amidase, EC 3.5.1.4
   4-Guanidinobutanamide + H2O -> 4-Guanidinobutanoate + Ammonium  (cytosol)
   Genes: ECP02994388_RS02430

11. amidase, EC 3.5.1.4
   H2O + 2-Phenylacetamide -> Ammonium + phenylacetate  (cytosol)
   Genes: ECP02994388_RS02430

12. amidase, EC 3.5.1.4
   Acetamide + H2O -> Acetate + Ammonium  (cytosol)
   Genes: ECP02994388_RS02430

13. amidase, EC 3.5.1.4
   Acrylamide + H2O -> acrylate + Ammonium  (cytosol)
   Genes: ECP02994388_RS02430

14. arginine decarboxylase, EC 4.1.1.19
   L-arginine + H+ -> agmatinium(2+) + CO2  (cytosol)
   Genes: ECP02994388_RS24665 or ECP02994388_RS17380

15. agmatinase, EC 3.5.3.11
   agmatinium(2+) + H2O -> Putrescine + Urea  (cytosol)
   Genes: ECP02994388_RS17370

16. Putrescine Transaminase, EC 2.6.1.29
   2-Oxoglutarate + Putrescine -> 4-Aminobutanal + L-glutamate  (cytosol)
   Genes: ECP02994388_RS18705

17. Arginine succinyltransferase, EC 2.3.1.109
   L-arginine + Succinyl-CoA -> CoA + H+ + N2-Succinyl-L-arginine  (cytosol)
   Genes: ECP02994388_RS10530

18. Succinylarginine dihydrolase, EC 2.6.1.69
   2 H2O + 2 H+ + N2-Succinyl-L-arginine -> CO2 + 2 Ammonium + N2-Succinyl-L-ornithine  (cytosol)
   Genes: ECP02994388_RS10520

19. Succinylornithine transaminase, EC 2.6.1.81
   2-Oxoglutarate + N2-Succinyl-L-ornithine -> L-glutamate + N2-Succinyl-L-glutamate 5-semialdehyde  (cytosol)
   Genes: ECP02994388_RS10535

20. Succinylglutamic semialdehyde dehydrogenase, EC 1.2.1.71
   H2O + NAD+ + N2-Succinyl-L-glutamate 5-semialdehyde -> 2 H+ + NADH + N2-Succinyl-L-glutamate  (cytosol)
   Genes: ECP02994388_RS10525

21. Succinylglutamate desuccinylase, EC 3.5.1.96
   H2O + N2-Succinyl-L-glutamate -> L-glutamate + Succinate  (cytosol)
   Genes: ECP02994388_RS10515

22. Carbamate kinase
   ATP + CO2 + Ammonium -> ADP + Carbamoyl phosphate + 2 H+  (cytosol)
   Genes: ECP02994388_RS02920 or ECP02994388_RS03925

23. L-Erythro-4-Hydroxyglutamate:2-Oxoglutarate Aminotransferase, EC 2.6.1.1
   2-Oxoglutarate + erythro-4-hydroxy-L-glutamate(1-) -> 4-hydroxy-2-oxoglutarate(2-) + L-glutamate  (cytosol)
   Genes: ECP02994388_RS06400

24. 2-dehydro-3-deoxy-phosphogluconate aldolase, EC 4.1.2.14
   4-hydroxy-2-oxoglutarate(2-) <-> glyoxylate + Pyruvate  (cytosol)
   Genes: ECP02994388_RS11660 and ECP02994388_RS11660

25. gamma-glutamyl-gamma aminobutyric acid dehydrogenase, EC 1.2.1.-
   gamma-glutamyl-gamma-butyraldehyde + H2O + NADP+ <-> gamma-glutamyl-gamma aminobutyric acid + 2 H+ + NADPH  (cytosol)
   Genes: ECP02994388_RS08590

26. Gamma-glutamyl-gamma aminobutyric acid dehydrogenase, NAD, EC 1.2.1.-
   gamma-glutamyl-gamma-butyraldehyde + H2O + NAD+ <-> gamma-glutamyl-gamma aminobutyric acid + 2 H+ + NADH  (cytosol)
   Genes: ECP02994388_RS08590

27. methylthioadenosine nucleosidase, EC 3.2.2.16
   5-Methylthioadenosine + H2O -> 5-Methylthio-D-ribose + Adenine  (cytosol)
   Genes: ECP02994388_RS01990 and ECP02994388_RS01990

28. L-ProlineNADP+ 5-oxidoreductase, EC 1.5.1.2
   NADP+ + L-proline <-> 1-Pyrroline-5-carboxylate + 2 H+ + NADPH  (cytosol)
   Genes: ECP02994388_RS03240

29. L-ProlineNAD+ 5-Oxidoreductase, EC 1.5.1.2, 1.5.99.8
   NAD+ + L-proline -> 1-Pyrroline-5-carboxylate + 2 H+ + NADH  (cytosol)
   Genes: ECP02994388_RS03240

30. Proline Dehydrogenase, EC 1.5.-.-, 1.5.99.8
   FAD + L-proline -> 1-Pyrroline-5-carboxylate + FADH2 + H+  (cytosol)
   Genes: ECP02994388_RS06865

31. Proline dehydrogenase (trans-4-Hydroxy-L-proline), EC 1.5.99.8
   trans-4-hydroxy-L-proline + FAD <-> L-1-Pyrroline-3-hydroxy-5-carboxylate + FADH2 + H+  (cytosol)
   Genes: ECP02994388_RS06865

32. Glutathionylspermidine amidase, EC 3.5.1.78
   Glutathionylspermidine + H2O -> Reduced glutathione + Spermidine  (cytosol)
   Genes: ECP02994388_RS18280

33. Glutathionylspermidine synthetase, EC 6.3.1.8
   ATP + Reduced glutathione + Spermidine -> ADP + Glutathionylspermidine + H+ + phosphate  (cytosol)
   Genes: ECP02994388_RS18280

34. Spermidine acetyltransferase, EC 2.3.1.57
   Acetyl-CoA + Spermidine -> N(1)-acetylspermidinium(2+) + CoA + H+  (cytosol)
   Genes: ECP02994388_RS09650

35. Spermidine acetyltransferase (N8), EC 2.3.1.57, 2.6.1.29
   Acetyl-CoA + Spermidine -> CoA + H+ + N(8)-acetylspermidinium(2+)  (cytosol)
   Genes: ECP02994388_RS09650

Genes: ECP02994388_RS23840, ECP02994388_RS09470, 1116043.3.4659_7.peg, ECP02994388_RS01785, ECP02994388_RS17370, ECP02994388_RS04810, ECP02994388_RS04805, ECP02994388_RS02430, ECP02994388_RS24665, ECP02994388_RS17380, ECP02994388_RS10530, ECP02994388_RS02920, ECP02994388_RS03925, ECP02994388_RS11660, ECP02994388_RS06400, 1116043.3.478.peg, ECP02994388_RS08590, 1116043.3.477.peg, ECP02994388_RS18280, ECP02994388_RS01990, 1116043.3.4658_17.peg, ECP02994388_RS03240, ECP02994388_RS06865, ECP02994388_RS18705, ECP02994388_RS10520, ECP02994388_RS10515, ECP02994388_RS10525, ECP02994388_RS10535, ECP02994388_RS09650